AGORA2 Clostridiaceae nov ERR2221328: Pyruvate metabolism
Organism: Clostridiaceae nov ERR2221328
20 reactions and 23 genes.

1. aldehyde dehydrogenase (aminoacetaldehyde, nad[c]), EC 1.2.1.3
   Aminoacetaldehyde + H2O + NAD+ <-> Glycine + 2 H+ + NADH  (cytosol)
   Genes: ERR2221328.contigs.RAST.CDS.441

2. acetaldehyde dehydrogenase (acetylating), EC 1.2.1.10
   Acetaldehyde + CoA + NAD+ <-> Acetyl-CoA + H+ + NADH  (cytosol)
   Genes: ERR2221328.contigs.RAST.CDS.1045 or ERR2221328.contigs.RAST.CDS.1738

3. Acetyl-CoA:carbon-dioxide ligase (ADP-forming), EC 6.4.1.2
   Acetyl-CoA + Carboxybiotin-carboxyl-carrier protein -> Holocarboxylase (biotin covalent bound to Lys residue of apoC) + Malonyl-CoA  (cytosol)
   Genes: ERR2221328.contigs.RAST.CDS.649 and ERR2221328.contigs.RAST.CDS.650

4. Pyruvate-flavodoxin oxidoreductase (EC 1.2.7.-), EC 1.2.7.1
   Acetyl-CoA + CO2 + Reduced ferredoxin <-> CoA + Oxidized ferredoxin + H+ + Pyruvate  (cytosol)
   Genes: ERR2221328.contigs.RAST.CDS.2792

5. D-Lactate Dehydrogenase, EC 1.1.1.28
   D-lactate + NAD+ <-> H+ + NADH + Pyruvate  (cytosol)
   Genes: ERR2221328.contigs.RAST.CDS.1156

6. pyruvate formate lyase, EC 2.3.1.54
   CoA + Pyruvate -> Acetyl-CoA + Formate  (cytosol)
   Genes: ERR2221328.contigs.RAST.CDS.623 or ERR2221328.contigs.RAST.CDS.622

7. phosphotransacetylase, EC 2.3.1.8
   Acetyl-CoA + phosphate <-> Acetyl phosphate + CoA  (cytosol)
   Genes: ERR2221328.contigs.RAST.CDS.2458

8. acetate kinase, EC 2.7.2.1
   Acetate + ATP <-> Acetyl phosphate + ADP  (cytosol)
   Genes: ERR2221328.contigs.RAST.CDS.327 or ERR2221328.contigs.RAST.CDS.2457

9. acylphosphatase (2), EC 3.6.1.7
   Acetyl phosphate + H2O -> Acetate + H+ + phosphate  (cytosol)
   Genes: ERR2221328.contigs.RAST.CDS.2703

10. alcohol dehydrogenase (glycerol), EC 1.1.1.1
   D-Glyceraldehyde + H+ + NADH <-> Glycerol + NAD+  (cytosol)
   Genes: ERR2221328.contigs.RAST.CDS.1045 or ERR2221328.contigs.RAST.CDS.1210

11. alcohol dehydrogenase (butanol), EC 1.1.1.-
   butanol + NAD+ <-> Butanal + H+ + NADH  (cytosol)
   Genes: ERR2221328.contigs.RAST.CDS.1783 and unknown gene

12. L-Lactate dehydrogenase, irreversible
   2 Ferricytochrome c + L-lactate -> 2 Ferrocytochrome C + 2 H+ + Pyruvate  (cytosol)
   Genes: ERR2221328.contigs.RAST.CDS.859

13. L-Lactate dehydrogenase (ubiquinone), EC 1.1.2.3
   L-lactate + Ubiquinone-8 -> Pyruvate + Ubiquinol-8  (cytosol)
   Genes: ERR2221328.contigs.RAST.CDS.859

14. L-Lactate dehydrogenase (menaquinone), EC 1.1.2.3
   L-lactate + Menaquinone 8 -> Menaquinol 8 + Pyruvate  (cytosol)
   Genes: ERR2221328.contigs.RAST.CDS.859

15. Methylglyoxal Synthase, EC 4.2.3.3
   Dihydroxyacetone phosphate -> methylglyoxal + phosphate  (cytosol)
   Genes: ERR2221328.contigs.RAST.CDS.1379 or ERR2221328.contigs.RAST.CDS.101 or ERR2221328.contigs.RAST.CDS.717 or ERR2221328.contigs.RAST.CDS.57

16. Lactoylglutathione Lyase, EC 4.4.1.5
   Reduced glutathione + methylglyoxal -> (R)-S-lactoylglutathionate(1-)  (cytosol)
   Genes: ERR2221328.contigs.RAST.CDS.1212

17. Hydroxyacylglutathione Hydrolase, EC 3.1.2.6
   H2O + (R)-S-lactoylglutathionate(1-) -> Reduced glutathione + H+ + D-lactate  (cytosol)
   Genes: ERR2221328.contigs.RAST.CDS.2665

18. D-Lactate dehydrogenase irreversible, EC 1.1.2.4, 1.1.2.5
   2 Ferricytochrome c + D-lactate -> 2 Ferrocytochrome C + 2 H+ + Pyruvate  (cytosol)
   Genes: ERR2221328.contigs.RAST.CDS.1156

19. D-lactate dehydrogenase, EC 1.1.2.4
   D-lactate + Ubiquinone-8 -> Pyruvate + Ubiquinol-8  (cytosol)
   Genes: ERR2221328.contigs.RAST.CDS.1156

20. phosphoenolpyruvate carboxylase, reversible, EC 4.1.1.31
   H+ + Oxaloacetate + phosphate <-> CO2 + H2O + Phosphoenolpyruvate  (cytosol)
   Genes: ERR2221328.contigs.RAST.CDS.629

Genes: ERR2221328.contigs.RAST.CDS.441, ERR2221328.contigs.RAST.CDS.1045, ERR2221328.contigs.RAST.CDS.1738, ERR2221328.contigs.RAST.CDS.649, ERR2221328.contigs.RAST.CDS.650, ERR2221328.contigs.RAST.CDS.327, ERR2221328.contigs.RAST.CDS.2457, ERR2221328.contigs.RAST.CDS.2703, ERR2221328.contigs.RAST.CDS.1210, ERR2221328.contigs.RAST.CDS.1783, ERR2221328.contigs.RAST.CDS.1156, ERR2221328.contigs.RAST.CDS.2665, ERR2221328.contigs.RAST.CDS.1212, ERR2221328.contigs.RAST.CDS.859, ERR2221328.contigs.RAST.CDS.1379, ERR2221328.contigs.RAST.CDS.101, ERR2221328.contigs.RAST.CDS.717, ERR2221328.contigs.RAST.CDS.57, ERR2221328.contigs.RAST.CDS.623, ERR2221328.contigs.RAST.CDS.622, ERR2221328.contigs.RAST.CDS.2792, ERR2221328.contigs.RAST.CDS.629, ERR2221328.contigs.RAST.CDS.2458